One subsystem of AGORA2 Bacillus cereus Rock3 29, a genome-scale metabolic model of Bacillus cereus Rock3 29, version 2.01: 23 reactions and 38 genes.

- ATP + 2-deoxy-D-ribose => 2-deoxy-D-ribose 5-phosphate(2-) + ADP + proton in the cytosol. Deoxyribokinase (EC 2.7.1.15), encoded by BCERE0020_RS02990 or WP_001132875.1.
- 2-deoxy-D-ribose 5-phosphate(2-) <=> Acetaldehyde + Glyceraldehyde 3-phosphate in the cytosol. 2-Deoxy-D-ribose-5-phosphate acetaldehyde-lyase (EC 4.1.2.4), encoded by BCERE0020_RS08395.
- Glyceraldehyde 3-phosphate + Sedoheptulose 7-phosphate <=> D-Erythrose 4-phosphate + D-Fructose 6-phosphate in the cytosol. Transaldolase (EC 2.2.1.2), encoded by 526984.3.3747_41.peg or 526984.3.976_41.peg.
- Sedoheptulose 1,7-bisphosphate <=> Dihydroxyacetone phosphate + D-Erythrose 4-phosphate in the cytosol. Sedoheptulose 1,7-bisphosphate D-glyceraldehyde-3-phosphate-lyase (EC 4.1.2.13), encoded by BCERE0020_RS24910.
- D-Erythrose 4-phosphate + D-xylulose 5-phosphate(2-) <=> D-Fructose 6-phosphate + Glyceraldehyde 3-phosphate in the cytosol. Transketolase (EC 2.2.1.1), encoded by 526984.3.3749_42.peg or 526984.3.4021_42.peg.
- proton + Thiamine diphosphate + D-xylulose 5-phosphate(2-) <=> alpha,beta-Dihydroxyethyl-ThDP + Glyceraldehyde 3-phosphate in the cytosol. D-xylulose-5-phosphate:thiamin diphosphate glycolaldehydetransferase, encoded by WP_000366442.1.
- alpha-D-Ribose 5-phosphate + D-xylulose 5-phosphate(2-) <=> Glyceraldehyde 3-phosphate + Sedoheptulose 7-phosphate in the cytosol. Transketolase (EC 2.2.1.1), encoded by 526984.3.3749_42.peg or 526984.3.4021_42.peg.
- ATP + Sedoheptulose 7-phosphate => ADP + proton + Sedoheptulose 1,7-bisphosphate in the cytosol. ATPSedoheptulose 7-phosphate 1-phosphotransferase (EC 2.7.1.11), encoded by BCERE0020_RS21770 or (BCERE0020_RS00045 or BCERE0020_RS00050 or WP_000148219.1).
- 2-Deoxy-D-ribose 1-phosphate <=> 2-deoxy-D-ribose 5-phosphate(2-) in the cytosol. 2-Deoxy-D-Ribose 1-Phosphate 1, 5-Phosphomutase Ec:5.4.2.7, encoded by (WP_001046074.1 or BCERE0020_RS18840) or (BCERE0020_RS10345 or WP_000902144.1).
- beta-D-glucose 6-phosphate + Nicotinamide adenine dinucleotide phosphate <=> 6-phospho-D-glucono-1,5-lactone + proton + Nicotinamide adenine dinucleotide phosphate - reduced in the cytosol. beta-D-Glucose-6-phosphateNADP+ 1-oxoreductase (EC 1.1.1.49), encoded by 526984.3.3750_46.peg.
- 6-phospho-D-glucono-1,5-lactone + Water => 6-Phospho-D-gluconate + proton in the cytosol. 6-Phosphogluconolactonase (EC 3.1.1.31), encoded by 526984.3.3743_32.peg.
- 6-Phospho-D-gluconate + Nicotinamide adenine dinucleotide phosphate => Carbon dioxide + Nicotinamide adenine dinucleotide phosphate - reduced + D-ribulose 5-phosphate(2-) in the cytosol. Phosphogluconate Dehydrogenase (EC 1.1.1.351, 1.1.1.44), encoded by 526984.3.2521_18.peg or 526984.3.3748_18.peg or 526984.3.424_18.peg.
- D-ribulose 5-phosphate(2-) <=> D-xylulose 5-phosphate(2-) in the cytosol. Ribulose 5-Phosphate 3-Epimerase (EC 5.1.3.1), encoded by (WP_000589965.1 or BCERE0020_RS17125) or (WP_000869430.1 or BCERE0020_RS05420).
- alpha-D-Ribose 5-phosphate <=> D-ribulose 5-phosphate(2-) in the cytosol. Ribose-5-Phosphate Isomerase (EC 5.3.1.6), encoded by 526984.3.3135_39.peg or 526984.3.5690_40.peg.
- D-Glucose 6-phosphate + Nicotinamide adenine dinucleotide phosphate => 6-phospho-D-glucono-1,5-lactone + proton + Nicotinamide adenine dinucleotide phosphate - reduced in the cytosol. glucose 6-phosphate dehydrogenase, encoded by 526984.3.3750_46.peg.
- beta D-glucose + Nicotinamide adenine dinucleotide <=> Gluconolactone + proton + Nicotinamide adenine dinucleotide - reduced in the cytosol. beta-D-Glucose:NAD+ 1-oxoreductase (EC 1.1.1.47), encoded by 526984.3.4352_16.peg or 526984.3.5183_16.peg.
- Gluconolactone + Water <=> D-gluconate + proton in the cytosol. D-Glucono-1,5-lactone lactonohydrolase (EC 3.1.1.17), encoded by BCERE0020_RS11980.
- ATP + D-gluconate => 6-Phospho-D-gluconate + ADP + proton in the cytosol. gluconokinase (EC 2.7.1.12), encoded by (BCERE0020_RS15380 or BCERE0020_RS27820 or BCERE0020_RS10205) or (BCERE0020_RS10205 or BCERE0020_RS27820 or BCERE0020_RS15380).
- beta D-glucose + Nicotinamide adenine dinucleotide phosphate <=> Gluconolactone + proton + Nicotinamide adenine dinucleotide phosphate - reduced in the cytosol. beta-D-Glucose:NADP+ 1-oxoreductase (EC 1.1.1.47), encoded by 526984.3.4352_16.peg or 526984.3.5183_16.peg.
- alpha-D-Ribose 1-phosphate <=> alpha-D-Ribose 5-phosphate in the cytosol. Phosphopentomutase (EC 5.4.2.-, 5.4.2.2, 5.4.2.7), encoded by (BCERE0020_RS18840 or WP_001046074.1) or (WP_000902144.1 or BCERE0020_RS10345).
- ATP + alpha-D-Ribose 5-phosphate <=> AMP + proton + 5-Phospho-alpha-D-ribose 1-diphosphate in the cytosol. Phosphoribosylpyrophosphate Synthetase (EC 2.7.6.1), encoded by BCERE0020_RS00245 or WP_000107420.1.
- ATP + D-ribose => ADP + proton + alpha-D-Ribose 5-phosphate in the cytosol. Ribokinase (EC 2.7.1.15), encoded by BCERE0020_RS02990 or WP_001132875.1.
- ATP + D-ribulose => ADP + proton + D-ribulose 5-phosphate(2-) in the cytosol. D-Ribulokinase (EC 2.7.1.47), encoded by WP_001056099.1 or BCERE0020_RS01415.

Genes: BCERE0020_RS02990, WP_001132875.1, BCERE0020_RS08395, BCERE0020_RS24910, BCERE0020_RS11980, 526984.3.3750_46.peg, 526984.3.2521_18.peg, 526984.3.3748_18.peg, 526984.3.424_18.peg, BCERE0020_RS15380, BCERE0020_RS27820, BCERE0020_RS10205, 526984.3.4352_16.peg, 526984.3.5183_16.peg, BCERE0020_RS21770, BCERE0020_RS00045, BCERE0020_RS00050, WP_000148219.1, 526984.3.3743_32.peg, BCERE0020_RS18840, WP_001046074.1, WP_000902144.1, BCERE0020_RS10345, BCERE0020_RS00245, WP_000107420.1, WP_001056099.1, BCERE0020_RS01415, WP_000589965.1, BCERE0020_RS17125, WP_000869430.1, BCERE0020_RS05420, 526984.3.3135_39.peg, 526984.3.5690_40.peg, 526984.3.3747_41.peg, 526984.3.976_41.peg, WP_000366442.1, 526984.3.3749_42.peg, 526984.3.4021_42.peg

Subsystem: Pentose phosphate pathway